Murein Recycling in an organism or community that the file does not name
Subsystem of SRR9222089.asm1 (Gibbons-Lab/2021_microbiome_course_data), a genome-scale metabolic model of an organism or community that the file does not name. It holds 29 reactions and 14 genes.
The model file names no subsystems; reactions are grouped by the subsystem or pathway that their identifiers have in BiGG, VMH, KEGG or MetaCyc, so a group may be only a fragment of its pathway.

- D-Alanyl-D-alanine + H2O => 2 D-Alanine in the cytosol. D-alanine-D-alanine dipeptidase (EC 3.4.13.22), encoded by k141_453_100. Rhea 20661, 20662; KEGG R07651; MetaNetX MNXR95675.
- L-alanine-L-glutamate + H2O => L-Alanine + L-Glutamate in the cytosol. L-alanyl-gamma-L-glutamate peptidase (EC 3.4.13.18), encoded by k141_453_2. Rhea 29335, 29336; MetaNetX MNXR101011.
- H2O + Two disacharide linked murein units, tripeptide crosslinked tetrapeptide (A2pm->D-ala) (middle of chain) => Two linked disacharide tetrapeptide and tripeptide murein units (uncrosslinked, middle of chain) in the periplasm. Murein D,D-endopeptidase (murein3px4p) (periplasm), encoded by k141_138_49 or k141_453_128 or k141_503_43. MetaNetX MNXR101435.
- Two linked disacharide tetrapeptide and tripeptide murein units (uncrosslinked, middle of chain) => N-Acetyl-D-glucosamine(anhydrous)N-Acetylmuramyl-tripeptide + N-Acetyl-D-glucosamine(anhydrous)N-Acetylmuramyl-tetrapeptide in the periplasm. Murein lytic transglycosylase (murein4p3p) (periplasm), encoded by k141_589_128. MetaNetX MNXR143246.
- N-Acetyl-D-glucosamine(anhydrous)N-Acetylmuramyl-tripeptide + H2O => L-alanine-D-glutamate-meso-2,6-diaminoheptanedioate + N-Acetyl-D-glucosamine(anhydrous)N-Acetylmuramic acid in the periplasm. N-Acetyl-D-glucosamine(anhydrous)N-Acetylmuramyl-tripeptide amidase (periplasm), encoded by k141_584_8. MetaNetX MNXR95543.
- L-alanine-D-glutamate-meso-2,6-diaminoheptanedioate [periplasm] + ATP [cytosol] + H2O [cytosol] => L-alanine-D-glutamate-meso-2,6-diaminoheptanedioate [cytosol] + ADP [cytosol] + H+ [cytosol] + Phosphate [cytosol]. Tripeptide (LalaDgluMdap) transport via ABC system (periplasm), encoded by k141_513_3. MetaNetX MNXR94970.
- L-alanine-D-glutamate-meso-2,6-diaminoheptanedioate + ATP + UDP-N-acetylmuramate => ADP + H+ + Phosphate + UDP-N-acetylmuramoyl-L-alanyl-D-gamma-glutamyl-meso-2,6-diaminopimelate in the cytosol. UDP-N-acetylmuramate:L-alanyl-gamma-D-glutamyl-meso-diaminopimelate ligase, encoded by k141_516_63. MetaNetX MNXR143440.
- N-Acetyl-D-glucosamine(anhydrous)N-Acetylmuramic acid [periplasm] + H+ [periplasm] => N-Acetyl-D-glucosamine(anhydrous)N-Acetylmuramic acid [cytosol] + H+ [cytosol]. GlcNAc-anhMurNAc transport in via proton symport (periplasm), encoded by k141_578_169. MetaNetX MNXR95555.
- N-Acetyl-D-glucosamine(anhydrous)N-Acetylmuramic acid + H2O => N-Acetyl-D-glucosamine + 1,6-anhydrous-N-Acetylmuramate in the cytosol. N-Acetyl-D-glucosamine(anhydrous)N-Acetylmuramyl beta -1,4-N-acetylglucosaminidase, no gene assigned. MetaNetX MNXR95550.
- N-Acetyl-D-glucosamine + ATP => N-Acetyl-D-glucosamine 6-phosphate + ADP + H+ in the cytosol. N-acetylglucosamine kinase (EC 2.7.1.59), encoded by k141_402_40. Rhea 17417, 17418; KEGG R01201; MetaNetX MNXR95249.
- 1,6-anhydrous-N-Acetylmuramate + ATP + H2O => N-acetylmuramate 6-phosphate + ADP + H+ in the cytosol. 1,6-anhydrous-N-Acetylmuramate kinase, no gene assigned. MetaNetX MNXR95840.
- N-Acetyl-D-glucosamine(anhydrous)N-Acetylmuramyl-tripeptide [periplasm] + H+ [periplasm] => N-Acetyl-D-glucosamine(anhydrous)N-Acetylmuramyl-tripeptide [cytosol] + H+ [cytosol]. GlcNAc-anhMurNAc tripeptide transport in via proton symport (periplasm), encoded by k141_578_169. MetaNetX MNXR95545.
- N-Acetyl-D-glucosamine(anhydrous)N-Acetylmuramyl-tripeptide + H2O => L-alanine-D-glutamate-meso-2,6-diaminoheptanedioate + N-Acetyl-D-glucosamine(anhydrous)N-Acetylmuramic acid in the cytosol. N-Acetyl-D-glucosamine(anhydrous)N-Acetylmuramyl-tripeptide amidase, no gene assigned. MetaNetX MNXR95543.
- N-Acetyl-D-glucosamine(anhydrous)N-Acetylmuramyl-tetrapeptide + H2O => L-alanine-D-glutamate-meso-2,6-diaminoheptanedioate-D-alanine + N-Acetyl-D-glucosamine(anhydrous)N-Acetylmuramic acid in the periplasm. N-Acetyl-D-glucosamine(anhydrous)N-Acetylmuramyl-tetrapeptide amidase (periplasm), encoded by k141_584_8. MetaNetX MNXR95546.
- L-alanine-D-glutamate-meso-2,6-diaminoheptanedioate-D-alanine + H2O => L-alanine-D-glutamate-meso-2,6-diaminoheptanedioate + D-Alanine in the periplasm. Tetrapeptide L,D-carboxypeptidase (periplasm), encoded by k141_503_43. MetaNetX MNXR95049.
- L-alanine-D-glutamate-meso-2,6-diaminoheptanedioate-D-alanine [periplasm] + ATP [cytosol] + H2O [cytosol] => L-alanine-D-glutamate-meso-2,6-diaminoheptanedioate-D-alanine [cytosol] + ADP [cytosol] + H+ [cytosol] + Phosphate [cytosol]. Tetrapeptide (LalaDgluMdapDala) transport via ABC system (periplasm), encoded by k141_513_3. MetaNetX MNXR95050.
- L-alanine-D-glutamate-meso-2,6-diaminoheptanedioate-D-alanine + ATP + UDP-N-acetylmuramate => ADP + H+ + Phosphate + UDP-N-acetylmuramoyl-L-alanyl-D-gamma-glutamyl-meso-2,6-diaminopimelate-D-alanine in the cytosol. UDP-N-acetylmuramate:L-alanyl-gamma-D-glutamyl-meso-diaminopimelate-D-alanine ligase, encoded by k141_516_63. MetaNetX MNXR143441.
- H2O + UDP-N-acetylmuramoyl-L-alanyl-D-gamma-glutamyl-meso-2,6-diaminopimelate-D-alanine => D-Alanine + UDP-N-acetylmuramoyl-L-alanyl-D-gamma-glutamyl-meso-2,6-diaminopimelate in the cytosol. UDP-N-acetylmuramoyl-L-alanyl-D-gamma-glutamyl-meso-2,6-diaminopimelate-D-alanine L,D-carboxypeptidase, no gene assigned. MetaNetX MNXR105116.
- N-Acetyl-D-glucosamine(anhydrous)N-Acetylmuramyl-tetrapeptide + H2O => D-Alanine + N-Acetyl-D-glucosamine(anhydrous)N-Acetylmuramyl-tripeptide in the periplasm. N-Acetyl-D-glucosamine(anhydrous)N-Acetylmuramyl-tetrapeptide L,D-carboxypeptidase (periplasmic), encoded by k141_503_43. MetaNetX MNXR95547.
- N-Acetyl-D-glucosamine(anhydrous)N-Acetylmuramyl-tetrapeptide [periplasm] + H+ [periplasm] => N-Acetyl-D-glucosamine(anhydrous)N-Acetylmuramyl-tetrapeptide [cytosol] + H+ [cytosol]. GlcNAc-anhMurNAc tetrapeptide transport in via proton symport (periplasm), encoded by k141_578_169. MetaNetX MNXR95549.
- N-Acetyl-D-glucosamine(anhydrous)N-Acetylmuramyl-tetrapeptide + H2O => L-alanine-D-glutamate-meso-2,6-diaminoheptanedioate-D-alanine + N-Acetyl-D-glucosamine(anhydrous)N-Acetylmuramic acid in the cytosol. N-Acetyl-D-glucosamine(anhydrous)N-Acetylmuramyl-tetrapeptide amidase, no gene assigned. MetaNetX MNXR95546.
- H2O + Two disacharide linked murein units, pentapeptide crosslinked tetrapeptide (A2pm->D-ala) (middle of chain) => Two linked disacharide pentapeptide and tetrapeptide murein units (uncrosslinked, middle of chain) in the periplasm. Murein D,D-endopeptidase (murein5px4p) (periplasm), encoded by k141_138_49 or k141_453_128 or k141_503_43. MetaNetX MNXR101436.
- H2O + Three disacharide linked murein units (tetrapeptide crosslinked tetrapeptide (A2pm->D-ala) & tetrapeptide corsslinked tetrapeptide (A2pm->D-ala)) (middle of chain) => Three disacharide linked murein units (tetrapeptide crosslinked tetrapeptide (A2pm->D-ala), one uncrosslinked tetrapaptide) (middle of chain) in the periplasm. Murein D,D-endopeptidase (murein4px4px4p) (periplasm), encoded by k141_138_49 or k141_453_128 or k141_503_43. MetaNetX MNXR143211.
- Three disacharide linked murein units (tetrapeptide crosslinked tetrapeptide (A2pm->D-ala), one uncrosslinked tetrapaptide) (middle of chain) => N-Acetyl-D-glucosamine(anhydrous)N-Acetylmuramyl-tetrapeptide + Two disacharide linked murein units, tetrapeptide corsslinked tetrapeptide (A2pm->D-ala) (middle of chain) in the periplasm. Murein lytic transglycosylase (murein4px4p4p) (periplasm), encoded by k141_589_128. MetaNetX MNXR143248.
- H2O + Two disacharide linked murein units, tetrapeptide corsslinked tetrapeptide (A2pm->D-ala) (middle of chain) => Two linked disacharide tetrapeptide murein units (uncrosslinked, middle of chain) in the periplasm. Murein D,D-endopeptidase (murein4px4p) (periplasm), encoded by k141_138_49 or k141_453_128 or k141_503_43. MetaNetX MNXR143210.
- Two linked disacharide tetrapeptide murein units (uncrosslinked, middle of chain) => 2 N-Acetyl-D-glucosamine(anhydrous)N-Acetylmuramyl-tetrapeptide in the periplasm. Murein lytic transglycosylase (murein4p4p) (periplasm), encoded by k141_589_128. MetaNetX MNXR143245.
- H2O + Two disacharide linked murein units, tripeptide crosslinked tripeptide (A2pm->A2pm) (middle of chain) => Two linked disacharide tripeptide murein units (uncrosslinked, middle of chain) in the periplasm. Murein L,D-endopeptidase (murein3px3p) (periplasm), encoded by k141_516_16 or k141_567_5 or k141_589_196. MetaNetX MNXR143242.
- Two linked disacharide tripeptide murein units (uncrosslinked, middle of chain) => 2 N-Acetyl-D-glucosamine(anhydrous)N-Acetylmuramyl-tripeptide in the periplasm. Murein lytic transglycosylase (murein3p3p) (periplasm), encoded by k141_589_128. MetaNetX MNXR143247.
- H2O + Two disacharide linked murein units, pentapeptide corsslinked tripeptide (A2pm->A2pm) (middle of chain) => Two linked disacharide pentapeptide and tripeptide murein units (uncrosslinked, middle of chain) in the periplasm. Murein L,D-endopeptidase (murein5px3p) (periplasm), encoded by k141_516_16 or k141_567_5 or k141_589_196. MetaNetX MNXR143243.

Genes: k141_513_3, k141_503_43, k141_402_40, k141_584_8, k141_578_169, k141_453_100, k141_453_2, k141_138_49, k141_453_128, k141_516_16, k141_567_5, k141_589_196, k141_589_128, k141_516_63